One subsystem of AGORA 1.03 Campylobacter concisus 13826, a genome-scale metabolic model of Campylobacter concisus 13826: 11 reactions and 10 genes.

reaction | equation | compartment | EC | gene rule | PMID
3-deoxy-D-arabino-heptulosonate 7-phosphate synthetase | D-Erythrose 4-phosphate + H2O + Phosphoenolpyruvate → 2-Dehydro-3-deoxy-D-arabino-heptonate 7-phosphate + phosphate | cytosol | 2.5.1.54 | 6666666.58931.peg.917 | -
3-dehydroquinate synthase | 2-Dehydro-3-deoxy-D-arabino-heptonate 7-phosphate → 3-Dehydroquinate + phosphate | cytosol | 4.2.3.4 | 6666666.58931.peg.944 | -
3-dehydroquinate dehydratase, irreversible | 3-Dehydroquinate → 3-Dehydroshikimate + H2O | cytosol | 4.2.1.10 | 6666666.58931.peg.1442 | -
shikimate dehydrogenase | 3-Dehydroshikimate + H+ + NADPH ⇌ NADP+ + Shikimate | cytosol | 1.1.1.25, 1.1.1.282 | 6666666.58931.peg.1704 | -
shikimate kinase | ATP + Shikimate → ADP + H+ + Shikimate 5-phosphate | cytosol | 2.7.1.71 | 6666666.58931.peg.363 | -
3-phosphoshikimate 1-carboxyvinyltransferase | Phosphoenolpyruvate + Shikimate 5-phosphate ⇌ 5-O-(1-Carboxyvinyl)-3-phosphoshikimate + phosphate | cytosol | 2.5.1.19 | 6666666.58931.peg.593 | -
chorismate synthase | 5-O-(1-Carboxyvinyl)-3-phosphoshikimate → chorismate + phosphate | cytosol | 4.2.3.5 | 6666666.58931.peg.378 | -
chorismate mutase | chorismate → Prephenate | cytosol | 5.4.99.5 | 6666666.58931.peg.617 | -
L-arogenate:2-oxoglutarate aminotransferase | L-Arogenate + Oxaloacetate ⇌ L-aspartate(1-) + Prephenate | cytosol | - | 6666666.58931.peg.618 | -
prephenate dehydratase | H+ + Prephenate → CO2 + H2O + keto-phenylpyruvate | cytosol | 4.2.1.51, 4.2.1.91 | 6666666.58931.peg.617 | -
Phenylalanine Transaminase | 2-Oxoglutarate + L-phenylalanine ⇌ L-glutamate(1-) + keto-phenylpyruvate | cytosol | 2.6.1.1, 2.6.1.5, 2.6.1.57 | 360104.9.peg.602 | -

Subsystem: Phenylalanine metabolism